One subsystem of m1GEM (ssbio/Alveolar-Macrophage), a genome-scale metabolic model of Homo sapiens: 13 reactions and 13 genes.

1. xylitol:NADP+ oxidoreductase, EC 1.1.1.21
   D-xylose + H+ + NADPH <-> NADP+ + xylitol  (cytosol)
   Genes: AKR1B1 or AKR1B10

2. xylitol:NAD oxidoreductase, EC 1.1.1.15
   NAD+ + xylitol -> H+ + L-xylulose + NADH  (cytosol)
   Genes: PECR or MECR
   Evidence: PMID 13373783

3. Xylitol:NADP+ 4-oxidoreductase (L-xylulose-forming), EC 1.1.1.10
   H+ + L-xylulose + NADPH -> NADP+ + xylitol  (cytosol)
   Genes: DCXR
   Evidence: PMID 28341, 4397414, 6821187

4. xylitol:NAD+ 2-oxidoreductase (D-xylulose-forming), EC 1.1.1.9
   NAD+ + xylitol -> D-xylulose + H+ + NADH  (cytosol)
   Genes: SORD

5. ATP:D-xylulose 5-phosphotransferase, EC 2.7.1.17
   ADP + D-xylulose-5-phosphate + H+ <-> ATP + D-xylulose  (cytosol)
   Genes: XYLB

6. L-arabinitol:NAD+ 4-oxidoreductase (L-xylulose-forming)
   H+ + L-xylulose + NADH <-> L-arabitol + NAD+  (cytosol)

7. L-Arabitol:NADP+ 1-oxidoreductase, EC 1.1.1.21, 1.1.1.2
   H+ + L-arabinose + NADPH -> L-arabitol + NADP+  (cytosol)
   Genes: AKR7A2 or AKR1B1 or AKR1A1

8. L-gulonate:NADP+ 6-oxidoreductase
   glucuronate + H+ + NADPH <-> L-gulonate + NADP+  (endoplasmic reticulum)
   Genes: AKR1A1

9. L-Gulonate:NAD+ 3-oxidoreductase
   3-dehydro-L-gulonate + H+ + NADH <-> L-gulonate + NAD+  (cytosol)
   Genes: CRYL1

10. L-gulonate:NADP+ 6-oxidoreductase, EC 1.1.1.2
   glucuronate + H+ + NADPH <-> L-gulonate + NADP+  (cytosol)
   Genes: AKR1A1
   Evidence: PMID 1748675

11. ATP:D-ribulose 5-phosphotransferase
   ATP + D-ribulose -> ADP + H+ + ribulose-5-phosphate  (cytosol)
   Genes: RBKS

12. MAR08727, EC 2.4.1.117
   H2O + UDP-glucuronate -> D-glucuronate 1-phosphate + 2 H+ + UMP  (cytosol)
   Genes: ALG5

13. UDP-glucuronate glucuronohydrolase, EC 4.1.1.35
   H2O + UDP-glucuronate -> glucuronate + H+ + UDP  (cytosol)
   Genes: UXS1

Subsystem: Pentose and glucuronate interconversions